Pathway: Fatty acid metabolism - Chromobacterium phragmitis IIBBL 274-1
KEGG pathway chrb01212
Organism: Chromobacterium phragmitis IIBBL 274-1 (Prokaryotes > Bacteria > Betaproteobacteria > Chromobacterium)
Projected from a reference pathway through KEGG orthologs, so not all of it need apply to this organism.
Class: Pathway map

Fatty acid biosynthesis, elongation (module M00083, complete in this genome):
(1) Acetyl-[acyl-carrier protein] + Malonyl-[acyl-carrier protein] => Acetoacetyl-[acp]. Acetyl-[acyl-carrier protein] + Malonyl-[acyl-carrier protein] <=> Acetoacetyl-[acp] + CO2 + Acyl-carrier protein (R04355, EC 2.3.1.179). Catalysed by 3-oxoacyl-[acyl-carrier-protein] synthase II: DK843_05590, fabF (DK843_07490), DK843_17295, DK843_17300, DK843_19240.
(2) Acetoacetyl-[acp] => (3R)-3-Hydroxybutanoyl-[acyl-carrier protein]. (3R)-3-Hydroxybutanoyl-[acyl-carrier protein] + NADP+ <=> Acetoacetyl-[acp] + NADPH + H+ (R04533, EC 1.1.1.100). Catalysed by 3-oxoacyl-[acyl-carrier protein] reductase: DK843_05565, fabG (DK843_07500), DK843_08445, DK843_17305, DK843_19210.
(3) (3R)-3-Hydroxybutanoyl-[acyl-carrier protein] => But-2-enoyl-[acyl-carrier protein]. (3R)-3-Hydroxybutanoyl-[acyl-carrier protein] <=> But-2-enoyl-[acyl-carrier protein] + H2O (R04428, EC 4.2.1.59). Catalysed by 3-hydroxyacyl-[acyl-carrier-protein] dehydratase: fabZ (DK843_01025), DK843_17290.
(4) But-2-enoyl-[acyl-carrier protein] => Butyryl-[acp]. Butyryl-[acp] + NAD+ <=> But-2-enoyl-[acyl-carrier protein] + NADH + H+ (R04429, EC 1.3.1.9). Catalysed by enoyl-[acyl-carrier protein] reductase I: DK843_05380, DK843_09270. Alternatively: Butyryl-[acp] + NADP+ <=> But-2-enoyl-[acyl-carrier protein] + NADPH + H+ (R04430, EC 1.3.1.10). Catalysed by enoyl-[acyl-carrier protein] reductase I: DK843_05380, DK843_09270.
(5) Butyryl-[acp] + Malonyl-[acyl-carrier protein] => 3-Oxohexanoyl-[acp]. Butyryl-[acp] + Malonyl-[acyl-carrier protein] <=> 3-Oxohexanoyl-[acp] + CO2 + Acyl-carrier protein (R04952, EC 2.3.1.179). Catalysed by 3-oxoacyl-[acyl-carrier-protein] synthase II: DK843_05590, fabF, DK843_17295, DK843_17300, DK843_19240.
(6) 3-Oxohexanoyl-[acp] => (3R)-3-Hydroxyhexanoyl-[acyl-carrier protein]. (3R)-3-Hydroxyhexanoyl-[acyl-carrier protein] + NADP+ <=> 3-Oxohexanoyl-[acp] + NADPH + H+ (R04953, EC 1.1.1.100). Catalysed by 3-oxoacyl-[acyl-carrier protein] reductase: DK843_05565, fabG, DK843_08445, DK843_17305, DK843_19210.
(7) (3R)-3-Hydroxyhexanoyl-[acyl-carrier protein] => trans-Hex-2-enoyl-[acp]. (3R)-3-Hydroxyhexanoyl-[acyl-carrier protein] <=> trans-Hex-2-enoyl-[acp] + H2O (R04954, EC 4.2.1.59). Catalysed by 3-hydroxyacyl-[acyl-carrier-protein] dehydratase: fabZ, DK843_17290.
(8) trans-Hex-2-enoyl-[acp] => Hexanoyl-[acp]. Hexanoyl-[acp] + NAD+ <=> trans-Hex-2-enoyl-[acp] + NADH + H+ (R04955, EC 1.3.1.9). Catalysed by enoyl-[acyl-carrier protein] reductase I: DK843_05380, DK843_09270. Alternatively: Hexanoyl-[acp] + NADP+ <=> trans-Hex-2-enoyl-[acp] + NADPH + H+ (R04956, EC 1.3.1.10). Catalysed by enoyl-[acyl-carrier protein] reductase I: DK843_05380, DK843_09270.
(9) Hexanoyl-[acp] + Malonyl-[acyl-carrier protein] => 3-Oxooctanoyl-[acp]. Hexanoyl-[acp] + Malonyl-[acyl-carrier protein] <=> 3-Oxooctanoyl-[acp] + CO2 + Acyl-carrier protein (R04957, EC 2.3.1.179). Catalysed by 3-oxoacyl-[acyl-carrier-protein] synthase II: DK843_05590, fabF, DK843_17295, DK843_17300, DK843_19240.
(10) 3-Oxooctanoyl-[acp] => (3R)-3-Hydroxyoctanoyl-[acyl-carrier protein]. (3R)-3-Hydroxyoctanoyl-[acyl-carrier protein] + NADP+ <=> 3-Oxooctanoyl-[acp] + NADPH + H+ (R04536, EC 1.1.1.100). Catalysed by 3-oxoacyl-[acyl-carrier protein] reductase: DK843_05565, fabG, DK843_08445, DK843_17305, DK843_19210.
(11) (3R)-3-Hydroxyoctanoyl-[acyl-carrier protein] => trans-Oct-2-enoyl-[acp]. (3R)-3-Hydroxyoctanoyl-[acyl-carrier protein] <=> trans-Oct-2-enoyl-[acp] + H2O (R04537, EC 4.2.1.59). Catalysed by 3-hydroxyacyl-[acyl-carrier-protein] dehydratase: fabZ, DK843_17290.
(12) trans-Oct-2-enoyl-[acp] => Octanoyl-[acp]. Octanoyl-[acp] + NAD+ <=> trans-Oct-2-enoyl-[acp] + NADH + H+ (R04958, EC 1.3.1.9). Catalysed by enoyl-[acyl-carrier protein] reductase I: DK843_05380, DK843_09270. Alternatively: Octanoyl-[acp] + NADP+ <=> trans-Oct-2-enoyl-[acp] + NADPH + H+ (R04959, EC 1.3.1.10). Catalysed by enoyl-[acyl-carrier protein] reductase I: DK843_05380, DK843_09270.
(13) Octanoyl-[acp] + Malonyl-[acyl-carrier protein] => 3-Oxodecanoyl-[acp]. Octanoyl-[acp] + Malonyl-[acyl-carrier protein] <=> 3-Oxodecanoyl-[acp] + CO2 + Acyl-carrier protein (R04960, EC 2.3.1.179). Catalysed by 3-oxoacyl-[acyl-carrier-protein] synthase II: DK843_05590, fabF, DK843_17295, DK843_17300, DK843_19240.
(14) 3-Oxodecanoyl-[acp] => (3R)-3-Hydroxydecanoyl-[acyl-carrier protein]. (3R)-3-Hydroxydecanoyl-[acyl-carrier protein] + NADP+ <=> 3-Oxodecanoyl-[acp] + NADPH (R04534, EC 1.1.1.100). Catalysed by 3-oxoacyl-[acyl-carrier protein] reductase: DK843_05565, fabG, DK843_08445, DK843_17305, DK843_19210.
(15) (3R)-3-Hydroxydecanoyl-[acyl-carrier protein] => trans-Dec-2-enoyl-[acp]. (3R)-3-Hydroxydecanoyl-[acyl-carrier protein] <=> trans-Dec-2-enoyl-[acp] + H2O (R04535, EC 4.2.1.59). Catalysed by 3-hydroxyacyl-[acyl-carrier-protein] dehydratase: fabZ, DK843_17290.
(16) trans-Dec-2-enoyl-[acp] => Decanoyl-[acp]. Decanoyl-[acp] + NAD+ <=> trans-Dec-2-enoyl-[acp] + NADH + H+ (R04961, EC 1.3.1.9). Catalysed by enoyl-[acyl-carrier protein] reductase I: DK843_05380, DK843_09270. Alternatively: Decanoyl-[acp] + NADP+ <=> trans-Dec-2-enoyl-[acp] + NADPH + H+ (R04962, EC 1.3.1.10). Catalysed by enoyl-[acyl-carrier protein] reductase I: DK843_05380, DK843_09270.
(17) Decanoyl-[acp] + Malonyl-[acyl-carrier protein] => 3-Oxododecanoyl-[acp]. Decanoyl-[acp] + Malonyl-[acyl-carrier protein] <=> 3-Oxododecanoyl-[acp] + CO2 + Acyl-carrier protein (R04963, EC 2.3.1.179). Catalysed by 3-oxoacyl-[acyl-carrier-protein] synthase II: DK843_05590, fabF, DK843_17295, DK843_17300, DK843_19240.
(18) 3-Oxododecanoyl-[acp] => (3R)-3-Hydroxydodecanoyl-[acyl-carrier protein]. (3R)-3-Hydroxydodecanoyl-[acyl-carrier protein] + NADP+ <=> 3-Oxododecanoyl-[acp] + NADPH + H+ (R04964, EC 1.1.1.100). Catalysed by 3-oxoacyl-[acyl-carrier protein] reductase: DK843_05565, fabG, DK843_08445, DK843_17305, DK843_19210.
(19) (3R)-3-Hydroxydodecanoyl-[acyl-carrier protein] => trans-Dodec-2-enoyl-[acp]. (3R)-3-Hydroxydodecanoyl-[acyl-carrier protein] <=> trans-Dodec-2-enoyl-[acp] + H2O (R04965, EC 4.2.1.59). Catalysed by 3-hydroxyacyl-[acyl-carrier-protein] dehydratase: fabZ, DK843_17290.
(20) trans-Dodec-2-enoyl-[acp] => Dodecanoyl-[acyl-carrier protein]. Dodecanoyl-[acyl-carrier protein] + NAD+ <=> trans-Dodec-2-enoyl-[acp] + NADH + H+ (R04724, EC 1.3.1.9). Catalysed by enoyl-[acyl-carrier protein] reductase I: DK843_05380, DK843_09270. Alternatively: Dodecanoyl-[acyl-carrier protein] + NADP+ <=> trans-Dodec-2-enoyl-[acp] + NADPH + H+ (R04725, EC 1.3.1.10). Catalysed by enoyl-[acyl-carrier protein] reductase I: DK843_05380, DK843_09270.
(21) Dodecanoyl-[acyl-carrier protein] + Malonyl-[acyl-carrier protein] => 3-Oxotetradecanoyl-[acp]. Dodecanoyl-[acyl-carrier protein] + Malonyl-[acyl-carrier protein] <=> 3-Oxotetradecanoyl-[acp] + CO2 + Acyl-carrier protein (R04726, EC 2.3.1.179). Catalysed by 3-oxoacyl-[acyl-carrier-protein] synthase II: DK843_05590, fabF, DK843_17295, DK843_17300, DK843_19240.
(22) 3-Oxotetradecanoyl-[acp] => (3R)-3-Hydroxytetradecanoyl-[acyl-carrier protein]. (3R)-3-Hydroxytetradecanoyl-[acyl-carrier protein] + NADP+ <=> 3-Oxotetradecanoyl-[acp] + NADPH + H+ (R04566, EC 1.1.1.100). Catalysed by 3-oxoacyl-[acyl-carrier protein] reductase: DK843_05565, fabG, DK843_08445, DK843_17305, DK843_19210.
(23) (3R)-3-Hydroxytetradecanoyl-[acyl-carrier protein] => trans-Tetradec-2-enoyl-[acp]. (3R)-3-Hydroxytetradecanoyl-[acyl-carrier protein] <=> trans-Tetradec-2-enoyl-[acp] + H2O (R04568, EC 4.2.1.59). Catalysed by 3-hydroxyacyl-[acyl-carrier-protein] dehydratase: fabZ, DK843_17290.
(24) trans-Tetradec-2-enoyl-[acp] => Tetradecanoyl-[acp]. Tetradecanoyl-[acp] + NAD+ <=> trans-Tetradec-2-enoyl-[acp] + NADH + H+ (R04966, EC 1.3.1.9). Catalysed by enoyl-[acyl-carrier protein] reductase I: DK843_05380, DK843_09270. Alternatively: Tetradecanoyl-[acp] + NADP+ <=> trans-Tetradec-2-enoyl-[acp] + NADPH + H+ (R04967, EC 1.3.1.10). Catalysed by enoyl-[acyl-carrier protein] reductase I: DK843_05380, DK843_09270.
(25) Tetradecanoyl-[acp] + Malonyl-[acyl-carrier protein] => 3-Oxohexadecanoyl-[acp]. Tetradecanoyl-[acp] + Malonyl-[acyl-carrier protein] <=> 3-Oxohexadecanoyl-[acp] + CO2 + Acyl-carrier protein (R04968, EC 2.3.1.179). Catalysed by 3-oxoacyl-[acyl-carrier-protein] synthase II: DK843_05590, fabF, DK843_17295, DK843_17300, DK843_19240.
(26) 3-Oxohexadecanoyl-[acp] => (3R)-3-Hydroxypalmitoyl-[acyl-carrier protein]. (3R)-3-Hydroxypalmitoyl-[acyl-carrier protein] + NADP+ <=> 3-Oxohexadecanoyl-[acp] + NADPH + H+ (R04543, EC 1.1.1.100). Catalysed by 3-oxoacyl-[acyl-carrier protein] reductase: DK843_05565, fabG, DK843_08445, DK843_17305, DK843_19210.
(27) (3R)-3-Hydroxypalmitoyl-[acyl-carrier protein] => trans-Hexadec-2-enoyl-[acp]. (3R)-3-Hydroxypalmitoyl-[acyl-carrier protein] <=> trans-Hexadec-2-enoyl-[acp] + H2O (R04544, EC 4.2.1.59). Catalysed by 3-hydroxyacyl-[acyl-carrier-protein] dehydratase: fabZ, DK843_17290.
(28) trans-Hexadec-2-enoyl-[acp] => Hexadecanoyl-[acp]. Hexadecanoyl-[acp] + NAD+ <=> trans-Hexadec-2-enoyl-[acp] + NADH + H+ (R04969, EC 1.3.1.9). Catalysed by enoyl-[acyl-carrier protein] reductase I: DK843_05380, DK843_09270. Alternatively: Hexadecanoyl-[acp] + NADP+ <=> trans-Hexadec-2-enoyl-[acp] + NADPH + H+ (R04970, EC 1.3.1.10). Catalysed by enoyl-[acyl-carrier protein] reductase I: DK843_05380, DK843_09270.

Fatty acid biosynthesis, initiation (module M00082, complete in this genome):
(1) Acetyl-CoA => Malonyl-CoA. ATP + Acetyl-CoA + HCO3- <=> ADP + Orthophosphate + Malonyl-CoA (R00742, EC 6.4.1.2). Catalysed by acetyl-CoA carboxylase, biotin carboxylase subunit: accC (DK843_17880); acetyl-CoA carboxylase carboxyl transferase subunit alpha: DK843_06150; acetyl-CoA carboxylase carboxyl transferase subunit beta: DK843_03710; acetyl-CoA carboxylase biotin carboxyl carrier protein: DK843_17885.
(2) Malonyl-CoA => Malonyl-[acyl-carrier protein]. Malonyl-CoA + Acyl-carrier protein <=> CoA + Malonyl-[acyl-carrier protein] (R01626, EC 2.3.1.39). Catalysed by [acyl-carrier-protein] S-malonyltransferase: fabD (DK843_07505).
(3) From the substrate of step 1: Acetyl-CoA => Acetyl-[acyl-carrier protein]. Reaction R01624. No gene is listed for this step.
(4) Acetyl-[acyl-carrier protein] + Malonyl-[acyl-carrier protein] => Acetoacetyl-[acp]. Reaction R04355 (DK843_05590, fabF, DK843_17295, DK843_17300, DK843_19240), as in step 1 of module M00083.
* Alternative to steps 3-4: Acetyl-CoA + Malonyl-[acyl-carrier protein] => Acetoacetyl-[acp]. Acetyl-CoA + Malonyl-[acyl-carrier protein] <=> Acetoacetyl-[acp] + CoA + CO2 (R10707, EC 2.3.1.180). Catalysed by 3-oxoacyl-[acyl-carrier-protein] synthase III: DK843_07510.

beta-Oxidation (module M00087, partly present):
(1) Palmitoyl-CoA => trans-Hexadec-2-enoyl-CoA. Palmitoyl-CoA + FAD <=> trans-Hexadec-2-enoyl-CoA + FADH2 (R01279, EC 1.3.99.-). Catalysed by acyl-CoA dehydrogenase: fadE (DK843_03515).
(2) trans-Hexadec-2-enoyl-CoA <=> (S)-3-Hydroxyhexadecanoyl-CoA. Reaction R04738. No gene is listed for this step.
(3) (S)-3-Hydroxyhexadecanoyl-CoA <=> 3-Oxopalmitoyl-CoA. (S)-3-Hydroxyhexadecanoyl-CoA + NAD+ <=> 3-Oxopalmitoyl-CoA + NADH + H+ (R04737, EC 1.1.1.35). Catalysed by 3-hydroxyacyl-CoA dehydrogenase: DK843_03500.
(4) 3-Oxopalmitoyl-CoA <=> Tetradecanoyl-CoA + Acetyl-CoA. Tetradecanoyl-CoA + Acetyl-CoA <=> CoA + 3-Oxopalmitoyl-CoA (R03991, EC 2.3.1.16). Catalysed by acetyl-CoA acyltransferase: DK843_03495.
(5) Tetradecanoyl-CoA => trans-Tetradec-2-enoyl-CoA. Tetradecanoyl-CoA + FAD <=> trans-Tetradec-2-enoyl-CoA + FADH2 (R03990, EC 1.3.99.-). Catalysed by acyl-CoA dehydrogenase: fadE.
(6) trans-Tetradec-2-enoyl-CoA <=> (S)-3-Hydroxytetradecanoyl-CoA. Reaction R04740. No gene is listed for this step.
(7) (S)-3-Hydroxytetradecanoyl-CoA <=> 3-Oxotetradecanoyl-CoA. (S)-3-Hydroxytetradecanoyl-CoA + NAD+ <=> 3-Oxotetradecanoyl-CoA + NADH (R04739, EC 1.1.1.35). Catalysed by 3-hydroxyacyl-CoA dehydrogenase: DK843_03500.
(8) 3-Oxotetradecanoyl-CoA <=> Lauroyl-CoA + Acetyl-CoA. Lauroyl-CoA + Acetyl-CoA <=> CoA + 3-Oxotetradecanoyl-CoA (R03858, EC 2.3.1.16). Catalysed by acetyl-CoA acyltransferase: DK843_03495.
(9) Lauroyl-CoA => 2-trans-Dodecenoyl-CoA. Lauroyl-CoA + FAD <=> 2-trans-Dodecenoyl-CoA + FADH2 (R03857, EC 1.3.99.-). Catalysed by acyl-CoA dehydrogenase: fadE.
(10) 2-trans-Dodecenoyl-CoA <=> (S)-3-Hydroxydodecanoyl-CoA. Reaction R04170. No gene is listed for this step.
(11) (S)-3-Hydroxydodecanoyl-CoA <=> 3-Oxododecanoyl-CoA. (S)-3-Hydroxydodecanoyl-CoA + NAD+ <=> 3-Oxododecanoyl-CoA + NADH + H+ (R04741, EC 1.1.1.35). Catalysed by 3-hydroxyacyl-CoA dehydrogenase: DK843_03500.
(12) 3-Oxododecanoyl-CoA <=> Decanoyl-CoA + Acetyl-CoA. Decanoyl-CoA + Acetyl-CoA <=> CoA + 3-Oxododecanoyl-CoA (R04742, EC 2.3.1.16). Catalysed by acetyl-CoA acyltransferase: DK843_03495.
(13) Decanoyl-CoA => trans-Dec-2-enoyl-CoA. Decanoyl-CoA + FAD <=> trans-Dec-2-enoyl-CoA + FADH2 (R04754, EC 1.3.99.-). Catalysed by acyl-CoA dehydrogenase: fadE.
(14) trans-Dec-2-enoyl-CoA <=> (S)-Hydroxydecanoyl-CoA. Reaction R04744. No gene is listed for this step.
(15) (S)-Hydroxydecanoyl-CoA <=> 3-Oxodecanoyl-CoA. (S)-Hydroxydecanoyl-CoA + NAD+ <=> 3-Oxodecanoyl-CoA + NADH + H+ (R04743, EC 1.1.1.35). Catalysed by 3-hydroxyacyl-CoA dehydrogenase: DK843_03500.
(16) 3-Oxodecanoyl-CoA <=> Octanoyl-CoA + Acetyl-CoA. Octanoyl-CoA + Acetyl-CoA <=> CoA + 3-Oxodecanoyl-CoA (R03778, EC 2.3.1.16). Catalysed by acetyl-CoA acyltransferase: DK843_03495.
(17) Octanoyl-CoA => trans-Oct-2-enoyl-CoA. Octanoyl-CoA + FAD <=> trans-Oct-2-enoyl-CoA + FADH2 (R03777, EC 1.3.99.-). Catalysed by acyl-CoA dehydrogenase: fadE.
(18) trans-Oct-2-enoyl-CoA <=> (S)-3-Hydroxyoctanoyl-CoA. Reaction R04746. No gene is listed for this step.
(19) (S)-3-Hydroxyoctanoyl-CoA <=> 3-Oxooctanoyl-CoA. (S)-3-Hydroxyoctanoyl-CoA + NAD+ <=> 3-Oxooctanoyl-CoA + NADH + H+ (R04745, EC 1.1.1.35). Catalysed by 3-hydroxyacyl-CoA dehydrogenase: DK843_03500.
(20) 3-Oxooctanoyl-CoA <=> Hexanoyl-CoA + Acetyl-CoA. Hexanoyl-CoA + Acetyl-CoA <=> CoA + 3-Oxooctanoyl-CoA (R04747, EC 2.3.1.16). Catalysed by acetyl-CoA acyltransferase: DK843_03495.
(21) Hexanoyl-CoA => trans-Hex-2-enoyl-CoA. Hexanoyl-CoA + FAD <=> trans-Hex-2-enoyl-CoA + FADH2 (R04751, EC 1.3.99.-). Catalysed by acyl-CoA dehydrogenase: fadE.
(22) trans-Hex-2-enoyl-CoA <=> (S)-Hydroxyhexanoyl-CoA. Reaction R04749. No gene is listed for this step.
(23) (S)-Hydroxyhexanoyl-CoA <=> 3-Oxohexanoyl-CoA. (S)-Hydroxyhexanoyl-CoA + NAD+ <=> 3-Oxohexanoyl-CoA + NADH + H+ (R04748, EC 1.1.1.35). Catalysed by 3-hydroxyacyl-CoA dehydrogenase: DK843_03500.
(24) 3-Oxohexanoyl-CoA <=> Butanoyl-CoA + Acetyl-CoA. Acetyl-CoA + Butanoyl-CoA <=> CoA + 3-Oxohexanoyl-CoA (R01177, EC 2.3.1.16, 2.3.1.9). Catalysed by acetyl-CoA C-acetyltransferase: DK843_00695, DK843_03835; acetyl-CoA acyltransferase: DK843_03495.
(25) Butanoyl-CoA <=> Crotonoyl-CoA. Butanoyl-CoA + FAD <=> FADH2 + Crotonoyl-CoA (R01175, EC 1.3.99.-). Catalysed by acyl-CoA dehydrogenase: fadE.
(26) Crotonoyl-CoA <=> (S)-3-Hydroxybutanoyl-CoA. Reaction R03026. No gene is listed for this step.
(27) (S)-3-Hydroxybutanoyl-CoA <=> Acetoacetyl-CoA. (S)-3-Hydroxybutanoyl-CoA + NAD+ <=> Acetoacetyl-CoA + NADH + H+ (R01975, EC 1.1.1.35). Catalysed by 3-hydroxyacyl-CoA dehydrogenase: DK843_03500.
(28) Acetoacetyl-CoA <=> Acetyl-CoA. 2 Acetyl-CoA <=> CoA + Acetoacetyl-CoA (R00238, EC 2.3.1.16, 2.3.1.9). Catalysed by acetyl-CoA C-acetyltransferase: DK843_00695, DK843_03835; acetyl-CoA acyltransferase: DK843_03495.

Further reactions:
* Hexadecanoic acid => Palmitoyl-CoA. ATP + Hexadecanoic acid + CoA <=> AMP + Palmitoyl-CoA + Diphosphate (R01280, EC 6.2.1.3). Catalysed by long-chain-fatty-acid---CoA ligase: DK843_14425, DK843_16760, DK843_20445.
* Hexadecanoyl-[acp] => 3-Oxostearoyl-[acp]. Hexadecanoyl-[acp] + Malonyl-[acyl-carrier protein] <=> 3-Oxostearoyl-[acp] + Acyl-carrier protein + CO2 (R07762, EC 2.3.1.179). Catalysed by 3-oxoacyl-[acyl-carrier-protein] synthase II: DK843_05590, fabF, DK843_17295, DK843_17300, DK843_19240.
* 3-Oxostearoyl-[acp] => (3R)-3-Hydroxyoctadecanoyl-[acyl-carrier protein]. 3-Oxostearoyl-[acp] + NADPH + H+ <=> (3R)-3-Hydroxyoctadecanoyl-[acyl-carrier protein] + NADP+ (R07763, EC 1.1.1.100). Catalysed by 3-oxoacyl-[acyl-carrier protein] reductase: DK843_05565, fabG, DK843_08445, DK843_17305, DK843_19210.
* (3R)-3-Hydroxyoctadecanoyl-[acyl-carrier protein] => (2E)-Octadecenoyl-[acp]. (3R)-3-Hydroxyoctadecanoyl-[acyl-carrier protein] <=> (2E)-Octadecenoyl-[acp] + H2O (R07764, EC 2.3.1.-, 4.2.1.-). Catalysed by 3-hydroxyacyl-[acyl-carrier-protein] dehydratase: fabZ, DK843_17290.
* (2E)-Octadecenoyl-[acp] => Octadecanoyl-[acyl-carrier protein]. (2E)-Octadecenoyl-[acp] + NADH + H+ <=> Octadecanoyl-[acyl-carrier protein] + NAD+ (R07765, EC 1.3.1.9). Catalysed by enoyl-[acyl-carrier protein] reductase I: DK843_05380, DK843_09270.
* Links Stearoyl-CoA and Oleoyl-CoA. Stearoyl-CoA + 2 Ferrocytochrome b5 + Oxygen + 2 H+ <=> Oleoyl-CoA + 2 Ferricytochrome b5 + 2 H2O (R02222, EC 1.14.19.1). Catalysed by stearoyl-CoA desaturase (Delta-9 desaturase): DK843_07380, DK843_09390.

Modules complete in this genome:
* beta-Oxidation, acyl-CoA synthesis (M00086)
* Fatty acid biosynthesis, initiation (M00082)
* Fatty acid biosynthesis, elongation (M00083)
